Membrane Lipid Metabolism in an organism or community that the file does not name
Subsystem of SRR9274784.asm1 (Gibbons-Lab/2021_microbiome_course_data), a genome-scale metabolic model of an organism or community that the file does not name. It holds 33 reactions and 5 genes.
The model file names no subsystems; reactions are grouped by the subsystem or pathway that their identifiers have in BiGG, VMH, KEGG or MetaCyc, so a group may be only a fragment of its pathway.

- Acetyl-CoA + Hexanoyl-CoA (n-C6:0CoA) <=> 3-Oxooctanoyl-CoA + Coenzyme A in the cytosol. Acetyl-CoA C-acyltransferase (hexanoyl-CoA) (r) (EC 2.3.1.9), no gene assigned. MetaNetX MNXR95197.
- 3-Oxooctanoyl-CoA + H+ + Nicotinamide adenine dinucleotide - reduced <=> (S)-3-Hydroxyoctanoyl-CoA + Nicotinamide adenine dinucleotide in the cytosol. 3-hydroxyacyl-CoA dehydrogenase (3-oxooctanoyl-CoA) (EC 1.1.1.211, 1.1.1.35), encoded by k141_164_69. Rhea 31195, 31196; KEGG R04745; MetaNetX MNXR100544.
- (S)-3-Hydroxyoctanoyl-CoA <=> H2O + Trans-Oct-2-enoyl-CoA in the cytosol. 3-hydroxyacyl-CoA dehydratase (3-hydroxyoctanoyl-CoA) (EC 4.2.1.17, 4.2.1.74), encoded by k141_164_69. Rhea 31199, 31200; KEGG R04746; MetaNetX MNXR97888.
- (S)-3-Hydroxyoctanoyl-CoA + Nicotinamide adenine dinucleotide => 3-Oxooctanoyl-CoA + H+ + Nicotinamide adenine dinucleotide - reduced in the cytosol. 3-hydroxyacyl-CoA dehydrogenase (3-oxooctanoyl-CoA) (EC 1.1.1.211, 1.1.1.35), encoded by k141_164_69. Rhea 31195, 31196; KEGG R04745; MetaNetX MNXR100544.
- Acetyl-CoA + Octanoyl-CoA (n-C8:0CoA) <=> 3-Oxodecanoyl-CoA + Coenzyme A in the cytosol. Acetyl-CoA C-acyltransferase (octanoyl-CoA) (r) (EC 2.3.1.16, 2.3.1.9), no gene assigned. Rhea 31087, 31088; KEGG R03778; MetaNetX MNXR95198.
- 3-Oxodecanoyl-CoA + H+ + Nicotinamide adenine dinucleotide - reduced <=> (S)-3-Hydroxydecanoyl-CoA + Nicotinamide adenine dinucleotide in the cytosol. 3-hydroxyacyl-CoA dehydrogenase (3-oxodecanoyl-CoA) (EC 1.1.1.211, 1.1.1.35), encoded by k141_164_69. Rhea 31187, 31188; KEGG R04743; MetaNetX MNXR100545.
- (S)-3-Hydroxydecanoyl-CoA <=> Trans-Dec-2-enoyl-CoA + H2O in the cytosol. 3-hydroxyacyl-CoA dehydratase (3-hydroxydecanoyl-CoA) (EC 4.2.1.17, 4.2.1.74), encoded by k141_164_69. Rhea 31191, 31192; KEGG R04744; MetaNetX MNXR97889.
- (S)-3-Hydroxydecanoyl-CoA + Nicotinamide adenine dinucleotide => 3-Oxodecanoyl-CoA + H+ + Nicotinamide adenine dinucleotide - reduced in the cytosol. 3-hydroxyacyl-CoA dehydrogenase (3-oxodecanoyl-CoA) (EC 1.1.1.211, 1.1.1.35), encoded by k141_164_69. Rhea 31187, 31188; KEGG R04743; MetaNetX MNXR100545.
- Acetyl-CoA + ATP + Bicarbonate => ADP + H+ + Malonyl CoA + Phosphate in the cytosol. Acetyl-CoA carboxylase (EC 6.4.1.2), encoded by k141_16_10 or k141_16_9 or (k141_16_10 and k141_16_9). Rhea 11308, 11309; KEGG R00742; MetaNetX MNXR95219.
- Acyl carrier protein + Malonyl CoA <=> Coenzyme A + Malonyl-[acyl-carrier protein] in the cytosol. Malonyl-CoA-ACP transacylase (EC 2.3.1.-, 2.3.1.0, 2.3.1.39, 2.3.1.85, 2.3.1.86), encoded by k141_16_8 or k141_737_2. KEGG R01626; MetaNetX MNXR101421.
- Tetradecenoyl-CoA (n-C14:1CoA) <=> Trans-Tetradec-2-enoyl-CoA in the cytosol. 3-cis-2-trans-enoyl-CoA isomerase (EC 5.3.3.8), encoded by k141_164_69. MetaNetX MNXR96940.
- (S)-3-Hydroxytetradecanoyl-CoA <=> H2O + Trans-Tetradec-2-enoyl-CoA in the cytosol. 3-hydroxyacyl-CoA dehydratase (3-hydroxytetradecanoyl-CoA) (EC 4.2.1.17, 4.2.1.74), encoded by k141_164_69. Rhea 31171, 31172; KEGG R04740; MetaNetX MNXR97891.
- Hexadecenoyl-CoA (n-C16:1CoA) <=> Trans-Hexadec-2-enoyl-CoA in the cytosol. 3-cis-2-trans-enoyl-CoA isomerase (EC 5.3.3.8), encoded by k141_164_69. MetaNetX MNXR96941.
- (S)-3-Hydroxyhexadecanoyl-CoA <=> H2O + Trans-Hexadec-2-enoyl-CoA in the cytosol. 3-hydroxyacyl-CoA dehydratase (3-hydroxyhexadecanoyl-CoA) (EC 4.2.1.17, 4.2.1.74), encoded by k141_164_69. Rhea 31163, 31164; KEGG R04738; MetaNetX MNXR97892.
- Octadecenoyl-CoA (n-C18:1CoA) <=> Trans-Octadec-2-enoyl-CoA in the cytosol. 3-cis-2-trans-enoyl-CoA isomerase (EC 5.3.3.8), encoded by k141_164_69. MetaNetX MNXR96942.
- (S)-3-Hydroxyoctadecanoyl-CoA <=> H2O + Trans-Octadec-2-enoyl-CoA in the cytosol. 3-hydroxyacyl-CoA dehydratase (3-hydroxyoctadecanoyl-CoA) (EC 4.2.1.134, 4.2.1.17), encoded by k141_164_69. MetaNetX MNXR97893.
- 3-Ocopentanoyl-CoA + H+ + Nicotinamide adenine dinucleotide - reduced <=> 3-Hydroxypentoyl-CoA + Nicotinamide adenine dinucleotide in the cytosol. 3-hydroxyacyl-CoA dehydrogenase (3-hydroxyacyl-CoA dehydrogenase (3-oxovaleryl-CoA)), encoded by k141_164_69. MetaNetX MNXR100745.
- 3-Hydroxypentoyl-CoA <=> H2O + Pent-2-enoyl-CoA in the cytosol. 3-hydroxyacyl-CoA dehydratase (3-hydroxypentanoyl-CoA), encoded by k141_164_69. MetaNetX MNXR105198.
- (S)-3-Hydroxybutanoyl-CoA <=> Crotonoyl-CoA + H2O in the cytosol. 3-hydroxyacyl-CoA dehydratase (3-hydroxybutanoyl-CoA) (EC 4.2.1.150, 4.2.1.17, 4.2.1.55), encoded by k141_164_69. Rhea 26558, 26559; KEGG R03026; MetaNetX MNXR97883.
- (S)-3-Hydroxyhexanoyl-CoA <=> H2O + Trans-Hex-2-enoyl-CoA in the cytosol. 3-hydroxyacyl-CoA dehydratase (3-hydroxyhexanoyl-CoA) (EC 4.2.1.17, 4.2.1.74), encoded by k141_164_69. Rhea 30547, 30548; KEGG R04749; MetaNetX MNXR97886.
- (S)-3-Hydroxydodecanoyl-CoA <=> Trans-Dodec-2-enoyl-CoA + H2O in the cytosol. 3-hydroxyacyl-CoA dehydratase (3-hydroxydodecanoyl-CoA) (EC 4.2.1.17, 4.2.1.74), encoded by k141_164_69. Rhea 31075, 31076; KEGG R04170; MetaNetX MNXR97890.
- Acetoacetyl-CoA + H+ + Nicotinamide adenine dinucleotide - reduced <=> (S)-3-Hydroxybutanoyl-CoA + Nicotinamide adenine dinucleotide in the cytosol. 3-hydroxyacyl-CoA dehydrogenase (acetoacetyl-CoA) (EC 1.1.1.35), encoded by k141_164_69. Rhea 30799, 30800; KEGG R01975; MetaNetX MNXR100541.
- (S)-3-Hydroxybutanoyl-CoA + Nicotinamide adenine dinucleotide => Acetoacetyl-CoA + H+ + Nicotinamide adenine dinucleotide - reduced in the cytosol. 3-hydroxyacyl-CoA dehydrogenase (acetoacetyl-CoA) (EC 1.1.1.35), encoded by k141_164_69. Rhea 30799, 30800; KEGG R01975; MetaNetX MNXR100541.
- 3-Oxohexanoyl-CoA + H+ + Nicotinamide adenine dinucleotide - reduced <=> (S)-3-Hydroxyhexanoyl-CoA + Nicotinamide adenine dinucleotide in the cytosol. 3-hydroxyacyl-CoA dehydrogenase (3-oxohexanoyl-CoA) (EC 1.1.1.211, 1.1.1.35), encoded by k141_164_69. Rhea 31143, 31144; KEGG R04748; MetaNetX MNXR100543.
- (S)-3-Hydroxyhexanoyl-CoA + Nicotinamide adenine dinucleotide => 3-Oxohexanoyl-CoA + H+ + Nicotinamide adenine dinucleotide - reduced in the cytosol. 3-hydroxyacyl-CoA dehydrogenase (3-oxohexanoyl-CoA) (EC 1.1.1.211, 1.1.1.35), encoded by k141_164_69. Rhea 31143, 31144; KEGG R04748; MetaNetX MNXR100543.
- 3-Oxododecanoyl-CoA + H+ + Nicotinamide adenine dinucleotide - reduced <=> (S)-3-Hydroxydodecanoyl-CoA + Nicotinamide adenine dinucleotide in the cytosol. 3-hydroxyacyl-CoA dehydrogenase (3-oxododecanoyl-CoA) (EC 1.1.1.211, 1.1.1.35), encoded by k141_164_69. Rhea 31179, 31180; KEGG R04741; MetaNetX MNXR100546.
- (S)-3-Hydroxydodecanoyl-CoA + Nicotinamide adenine dinucleotide => 3-Oxododecanoyl-CoA + H+ + Nicotinamide adenine dinucleotide - reduced in the cytosol. 3-hydroxyacyl-CoA dehydrogenase (3-oxododecanoyl-CoA) (EC 1.1.1.211, 1.1.1.35), encoded by k141_164_69. Rhea 31179, 31180; KEGG R04741; MetaNetX MNXR100546.
- 3-Oxotetradecanoyl-CoA + H+ + Nicotinamide adenine dinucleotide - reduced <=> (S)-3-Hydroxytetradecanoyl-CoA + Nicotinamide adenine dinucleotide in the cytosol. 3-hydroxyacyl-CoA dehydrogenase (3-oxotetradecanoyl-CoA) (EC 1.1.1.211, 1.1.1.35), encoded by k141_164_69. Rhea 31167, 31168; KEGG R04739; MetaNetX MNXR100547.
- (S)-3-Hydroxytetradecanoyl-CoA + Nicotinamide adenine dinucleotide => 3-Oxotetradecanoyl-CoA + H+ + Nicotinamide adenine dinucleotide - reduced in the cytosol. 3-hydroxyacyl-CoA dehydrogenase (3-oxotetradecanoyl-CoA) (EC 1.1.1.211, 1.1.1.35), encoded by k141_164_69. Rhea 31167, 31168; KEGG R04739; MetaNetX MNXR100547.
- 3-Oxohexadecanoyl-CoA + H+ + Nicotinamide adenine dinucleotide - reduced <=> (S)-3-Hydroxyhexadecanoyl-CoA + Nicotinamide adenine dinucleotide in the cytosol. 3-hydroxyacyl-CoA dehydrogenase (3-oxohexadecanoyl-CoA) (EC 1.1.1.211, 1.1.1.35), encoded by k141_164_69. Rhea 31159, 31160; KEGG R04737; MetaNetX MNXR100548.
- (S)-3-Hydroxyhexadecanoyl-CoA + Nicotinamide adenine dinucleotide => 3-Oxohexadecanoyl-CoA + H+ + Nicotinamide adenine dinucleotide - reduced in the cytosol. 3-hydroxyacyl-CoA dehydrogenase (3-oxohexadecanoyl-CoA) (EC 1.1.1.211, 1.1.1.35), encoded by k141_164_69. Rhea 31159, 31160; KEGG R04737; MetaNetX MNXR100548.
- 3-Oxooctadecanoyl-CoA + H+ + Nicotinamide adenine dinucleotide - reduced <=> (S)-3-Hydroxyoctadecanoyl-CoA + Nicotinamide adenine dinucleotide in the cytosol. 3-hydroxyacyl-CoA dehydrogenase (3-oxooctadecanoyl-CoA), peroxisomal (EC 1.1.1.35), encoded by k141_164_69. MetaNetX MNXR100549.
- (S)-3-Hydroxyoctadecanoyl-CoA + Nicotinamide adenine dinucleotide => 3-Oxooctadecanoyl-CoA + H+ + Nicotinamide adenine dinucleotide - reduced in the cytosol. 3-hydroxyacyl-CoA dehydrogenase (3-oxooctadecanoyl-CoA) (EC 1.1.1.35), encoded by k141_164_69. MetaNetX MNXR100549.

Genes: k141_16_10, k141_16_9, k141_164_69, k141_16_8, k141_737_2